One subsystem of Path2Models BMID000000142532, a genome-scale metabolic model of Desulfobacula toluolica (strain DSM 7467 / Tol2): 11 reactions and 9 genes.
The model assigns no subsystems; reactions are grouped by the KEGG pathway of their KEGG reaction, so a group may be only a fragment of its pathway. Arrows are two-way because the pipeline did not curate directions.

- Thiamin triphosphate + ADP <=> ATP + Thiamine diphosphate in the intracellular. ATP:thiamine-diphosphate phosphotransferase (EC 2.7.4.15, 2.7.6.2), encoded by TOL2_C12420.
- H(+) + AMP + Thiamine diphosphate <=> ATP + Thiamine in the intracellular. ATP:thiamine diphosphotransferase (EC 2.7.6.2), encoded by TOL2_C12420.
- Thiamin triphosphate + H2O <=> H(+) + Thiamine diphosphate + phosphate in the intracellular. Thiamin-triphosphate phosphohydrolase (EC 3.6.1.28), encoded by TOL2_C12420.
- L-cysteine zwitterion + [Enzyme]-cysteine <=> L-alanine zwitterion + [Enzyme]-S-sulfanylcysteine in the intracellular. L-cysteine:[ThiI] sulfurtransferase (EC 2.8.1.7), encoded by TOL2_C02620.
- H(+) + ADP + 4-methyl-5-(2-phosphonatooxyethyl)thiazole(2-) <=> ATP + 5-(2-hydroxyethyl)-4-methylthiazole in the intracellular. ATP:4-methyl-5-(2-hydroxyethyl)-thiazole 2-phosphotransferase (EC 2.7.1.50), encoded by TOL2_C13020.
- 2-Methyl-4-amino-5-hydroxymethylpyrimidine diphosphate + ADP <=> ATP + 4-amino-2-methyl-5-phosphonatomethylpyrimidine(2-) in the intracellular. ATP:4-amino-2-methyl-5-phosphomethylpyrimidine phosphotransferase (EC 2.7.4.7), encoded by TOL2_C13030.
- H(+) + ADP + 4-amino-2-methyl-5-phosphonatomethylpyrimidine(2-) <=> ATP + 4-amino-5-hydroxymethyl-2-methylpyrimidine in the intracellular. ATP:4-amino-5-hydroxymethyl-2-methylpyrimidine 5-phosphotransferase (EC 2.7.1.49), encoded by TOL2_C13030.
- 4-amino-5-hydroxymethyl-2-methylpyrimidine <=> 5-amino-1-(5-phosphonato-D-ribosyl)imidazol-3-ium in the intracellular. R03472, encoded by TOL2_C00560 or TOL2_C39750.
- H(+) + 2-Methyl-4-amino-5-hydroxymethylpyrimidine diphosphate + 4-methyl-5-(2-phosphonatooxyethyl)thiazole(2-) <=> diphosphate(3-) + thiamine(1+) monophosphate(2-) in the intracellular. 2-methyl-4-amino-5-hydroxymethylpyrimidine-diphosphate:4-methyl-5-(2-phosphoethyl)-thiazole 2-methyl-4-aminopyridine-5-methenyltransferase (EC 2.5.1.3), encoded by TOL2_C00570.
- diphosphate(3-) + C15813 <=> C15810 + ATP in the intracellular. ATP:[ThiS] adenylyltransferase (EC 2.7.7.73), encoded by TOL2_C00580.
- H(+) + pyruvate + D-glyceraldehyde 3-phosphate <=> CO(2) + 1-deoxy-D-xylulose 5-phosphate(2-) in the intracellular. 1-Deoxy-D-xylulose-5-phosphate pyruvate-lyase (carboxylating) (EC 2.2.1.7), encoded by TOL2_C19810.

Subsystem: Thiamine metabolism